One subsystem of AGORA2 Bacteroides vulgatus ERR1203951, a genome-scale metabolic model of Bacteroides vulgatus ERR1203951, version 2.01: 20 reactions and 22 genes.

1. Deoxyribokinase, EC 2.7.1.15
   ATP + 2-deoxy-D-ribose → 2-deoxy-D-ribose 5-phosphate(2-) + ADP + proton  (cytosol)
   Genes: ERR1203951.contigs.RAST.CDS.3508

2. 2-Deoxy-D-ribose-5-phosphate acetaldehyde-lyase, EC 4.1.2.4
   2-deoxy-D-ribose 5-phosphate(2-) ⇌ Acetaldehyde + Glyceraldehyde 3-phosphate  (cytosol)
   Genes: ERR1203951.contigs.RAST.CDS.2543

3. Transaldolase, EC 2.2.1.2
   Glyceraldehyde 3-phosphate + Sedoheptulose 7-phosphate ⇌ D-Erythrose 4-phosphate + D-Fructose 6-phosphate  (cytosol)
   Genes: ERR1203951.contigs.RAST.CDS.3237

4. Sedoheptulose 1,7-bisphosphate D-glyceraldehyde-3-phosphate-lyase, EC 4.1.2.13
   Sedoheptulose 1,7-bisphosphate ⇌ Dihydroxyacetone phosphate + D-Erythrose 4-phosphate  (cytosol)
   Genes: ERR1203951.contigs.RAST.CDS.1634 or (ERR1203951.contigs.RAST.CDS.4835 or ERR1203951.contigs.RAST.CDS.4212)

5. Transketolase, EC 2.2.1.1
   D-Erythrose 4-phosphate + D-xylulose 5-phosphate(2-) ⇌ D-Fructose 6-phosphate + Glyceraldehyde 3-phosphate  (cytosol)
   Genes: ERR1203951.contigs.RAST.CDS.3367 or ERR1203951.contigs.RAST.CDS.3989 or ERR1203951.contigs.RAST.CDS.3990

6. Transketolase, EC 2.2.1.1
   alpha-D-Ribose 5-phosphate + D-xylulose 5-phosphate(2-) ⇌ Glyceraldehyde 3-phosphate + Sedoheptulose 7-phosphate  (cytosol)
   Genes: ERR1203951.contigs.RAST.CDS.3367 or ERR1203951.contigs.RAST.CDS.3989 or ERR1203951.contigs.RAST.CDS.3990

7. ATPSedoheptulose 7-phosphate 1-phosphotransferase, EC 2.7.1.11
   ATP + Sedoheptulose 7-phosphate → ADP + proton + Sedoheptulose 1,7-bisphosphate  (cytosol)
   Genes: ERR1203951.contigs.RAST.CDS.2697 or ERR1203951.contigs.RAST.CDS.4627 or ERR1203951.contigs.RAST.CDS.4590 or ERR1203951.contigs.RAST.CDS.4216

8. 2-dehydro-3-deoxy-phosphogluconate aldolase, EC 4.1.2.14
   2-Dehydro-3-deoxy-D-gluconate 6-phosphate → Glyceraldehyde 3-phosphate + Pyruvate  (cytosol)

9. beta-D-Glucose-6-phosphateNADP+ 1-oxoreductase, EC 1.1.1.49
   beta-D-glucose 6-phosphate + Nicotinamide adenine dinucleotide phosphate ⇌ 6-phospho-D-glucono-1,5-lactone + proton + Nicotinamide adenine dinucleotide phosphate - reduced  (cytosol)
   Genes: ERR1203951.contigs.RAST.CDS.1727

10. 6-Phosphogluconolactonase, EC 3.1.1.31
   6-phospho-D-glucono-1,5-lactone + Water → 6-Phospho-D-gluconate + proton  (cytosol)
   Genes: ERR1203951.contigs.RAST.CDS.1726 or ERR1203951.contigs.RAST.CDS.4191

11. Phosphogluconate Dehydrogenase, EC 1.1.1.351, 1.1.1.44
   6-Phospho-D-gluconate + Nicotinamide adenine dinucleotide phosphate → Carbon dioxide + Nicotinamide adenine dinucleotide phosphate - reduced + D-ribulose 5-phosphate(2-)  (cytosol)
   Genes: ERR1203951.contigs.RAST.CDS.1728

12. Ribulose 5-Phosphate 3-Epimerase, EC 5.1.3.1
   D-ribulose 5-phosphate(2-) ⇌ D-xylulose 5-phosphate(2-)  (cytosol)
   Genes: ERR1203951.contigs.RAST.CDS.4407

13. Ribose-5-Phosphate Isomerase, EC 5.3.1.6
   alpha-D-Ribose 5-phosphate ⇌ D-ribulose 5-phosphate(2-)  (cytosol)
   Genes: ERR1203951.contigs.RAST.CDS.3366

14. phosphogluconate dehydrogenase, NAD-dependent
   6-Phospho-D-gluconate + Nicotinamide adenine dinucleotide → Carbon dioxide + Nicotinamide adenine dinucleotide - reduced + D-ribulose 5-phosphate(2-)  (cytosol)
   Genes: ERR1203951.contigs.RAST.CDS.1728

15. glucose 6-phosphate dehydrogenase
   D-Glucose 6-phosphate + Nicotinamide adenine dinucleotide phosphate → 6-phospho-D-glucono-1,5-lactone + proton + Nicotinamide adenine dinucleotide phosphate - reduced  (cytosol)
   Genes: ERR1203951.contigs.RAST.CDS.1727

16. Ribokinase, EC 2.7.1.15
   ATP + D-ribose → ADP + proton + alpha-D-Ribose 5-phosphate  (cytosol)
   Genes: ERR1203951.contigs.RAST.CDS.3508

17. Phosphoribosylpyrophosphate Synthetase, EC 2.7.6.1
   ATP + alpha-D-Ribose 5-phosphate ⇌ AMP + proton + 5-Phospho-alpha-D-ribose 1-diphosphate  (cytosol)
   Genes: ERR1203951.contigs.RAST.CDS.201

18. D-Ribulokinase, EC 2.7.1.47
   ATP + D-ribulose → ADP + proton + D-ribulose 5-phosphate(2-)  (cytosol)
   Genes: ERR1203951.contigs.RAST.CDS.3368

19. L-ribulokinase (L-ribulose), EC 2.7.1.16
   ATP + L-Ribulose → ADP + proton + L-Ribulose 5-phosphate  (cytosol)
   Genes: ERR1203951.contigs.RAST.CDS.3368

20. Xylulokinase, EC 2.7.1.17
   ATP + D-xylulose → ADP + proton + D-xylulose 5-phosphate(2-)  (cytosol)
   Genes: ERR1203951.contigs.RAST.CDS.3033

Subsystem: Pentose phosphate pathway